Path2Models BMID000000140536: Pantothenate and CoA biosynthesis
Organism: Rickettsia prowazekii str. Dachau
3 reactions and 3 genes.
The model assigns no subsystems; reactions are grouped by the KEGG pathway of their KEGG reaction, so a group may be only a fragment of its pathway. Arrows are two-way because the pipeline did not curate directions.

- 3-methyl-2-oxobutanoate + L-glutamate <-> L-valine zwitterion + 2-oxoglutarate in the intracellular. L-Valine:2-oxoglutarate aminotransferase (EC 2.6.1.42, 2.6.1.6), encoded by MA3_02105.
- H(+) + CoA + ADP <-> ATP + 3'-dephospho-CoA(2-) in the intracellular. ATP:dephospho-CoA 3'-phosphotransferase (EC 2.7.1.24), encoded by MA3_03575.
- CoA + apo-[acyl-carrier protein] <-> adenosine 3',5'-bisphosphate + holo-[acyl-carrier protein] in the intracellular. CoA:apo-[acyl-carrier-protein] pantetheinephosphotransferase (EC 2.7.8.-, 2.7.8.7), encoded by MA3_02805.

Genes: MA3_02105, MA3_03575, MA3_02805